Path2Models BMID000000142468: Reactions with no subsystem (part 6 of 6)
Organism: Escherichia coli P12b
923 reactions and 669 genes.

778. RXN-14073
   glycerophosphoglycerol + H2O ⇌ alditol + sn-glycerol 3-phosphate(2-) + H(+)  (intracellular)
   Genes: MetaCyc_GI9X_2372_MONOMER or MetaCyc_GI9X_3615_MONOMER

779. MNXR63856_i
   sn-glycerol 1-phosphate(2-) + a diacylglycerol prolipoprotein ⇌ a prolipoprotein + sn-glycerol 3-phosphate(2-)  (intracellular)
   Genes: MetaCyc_GI9X_2978_MONOMER

780. MNXR62064_i, EC 2.7.8.20
   an MDO-6-(glycerophospho)-D-glucose + 1,2-diacyl-sn-glycerol ⇌ an MDO-O-glucose + sn-glycerol 3-phosphate(2-)  (intracellular)
   Genes: MetaCyc_GI9X_4538_MONOMER

781. RXN-13805
   hexadecanedioyl-CoA: C37H60N7O19P3S + sn-glycerol 3-phosphate(2-) ⇌ CoA + 1-C16:0-DCA-2-LPA: C19H35O9P  (intracellular)
   Genes: MetaCyc_GI9X_4244_MONOMER

782. MNXR63889_i
   H(+) + ADP + 3-(3-sn-phosphatidyl)-sn-glycerol 1-phosphate ⇌ ATP + sn-glycerol 3-phosphate(2-)  (intracellular)
   Genes: MetaCyc_GI9X_2225_MONOMER

783. MNXR61801_i, EC 3.4.23.43
   a cleaved type IV prepillin + a peptide ⇌ a type IV prepillin  (intracellular)
   Genes: MetaCyc_GI9X_2976_MONOMER or MetaCyc_GI9X_3127_MONOMER

784. MNXR61786_i, EC 3.4.21.89
   H2O + a peptide with a leader sequence ⇌ a leader sequence + a peptide  (intracellular)
   Genes: MetaCyc_GI9X_2716_MONOMER

785. MNXR61806_i, EC 3.4.24.32, 3.5.1.28
   H2O + peptidoglycan ⇌ N-acetylmuramate + a peptide  (intracellular)
   Genes: MetaCyc_GI9X_875_MONOMER or MetaCyc_GI9X_2593_MONOMER or MetaCyc_GI9X_4364_MONOMER

786. D-Ala-D-Ala dipeptidase (MNXR612_i), EC 3.4.13.22, 3.4.17.14
   H2O + D-alanyl-D-alanine ⇌ 2 D-alanine zwitterion  (intracellular)
   Genes: MetaCyc_GI9X_1676_MONOMER

787. UDP-N-acetylmuramoyl-L-alanyl-D-glutamyl-6-carboxy-L-lysyl-D-alanyl-D-alanine carboxypeptidase (MNXR60968_i), EC 3.4.17.8
   D-alanine zwitterion + UDP-N-acetylmuramoyl-L-alanyl-D-glutamyl-meso-2,6-diaminoheptanedioate-D-alanine(4-) ⇌ UDP-N-acetylmuramoyl-L-alanyl-D-glutamyl-6-carboxy-L-lysyl-D-alanyl-D-alanine + H2O  (intracellular)
   Genes: MetaCyc_GI9X_624_MONOMER or MetaCyc_GI9X_3360_MONOMER

788. MNXR62348_i, EC 3.4.16.4
   a peptidoglycan dimer (meso-diaminopimelate containing) + 2 H2O ⇌ a peptidoglycan with D,D cross-links (meso-diaminopimelate containing) + 2 D-alanine zwitterion + Undecaprenyl diphosphate  (intracellular)
   Genes: MetaCyc_GI9X_2154_MONOMER or MetaCyc_GI9X_3360_MONOMER

789. MNXR62358_i, EC 3.4.16.4
   H(+) + a peptidoglycan with D,D cross-link (E. faecium) + 4 D-alanine zwitterion + Undecaprenyl diphosphate ⇌ 2 a peptidoglycan dimer (E. faeciums) + 3 H2O  (intracellular)
   Genes: MetaCyc_GI9X_2154_MONOMER or MetaCyc_GI9X_3360_MONOMER

790. MNXR62278_i, EC 3.4.16.4
   H(+) + a peptidoglycan with D,D cross-link (S. aureus) + 4 D-alanine zwitterion + Undecaprenyl diphosphate ⇌ 2 a peptidoglycan dimer (S. aureus) + 3 H2O  (intracellular)
   Genes: MetaCyc_GI9X_2154_MONOMER or MetaCyc_GI9X_3360_MONOMER

791. MNXR35070_i, EC 3.4.17.14
   D-alanine zwitterion + UDP-N-acetylmuramoyl-L-alanyl-γ-D-glutamyl-L-lysyl-D-alanine ⇌ UDP-N-acetylmuramoyl-L-alanyl-gamma-D-glutamyl-L-lysyl-D-alanyl-D-alanine(3-) + H2O  (intracellular)
   Genes: MetaCyc_GI9X_3360_MONOMER

792. MNXR26369_i, EC 6.3.2.10
   H(+) + UDP-N-acetylmuramoyl-L-alanyl-gamma-D-glutamyl-L-lysyl-D-alanyl-D-alanine(3-) + ADP + phosphate ⇌ ATP + D-alanyl-D-alanine + UDP-N-acetylmuramoyl-L-alanyl-D-gamma-glutamyl-L-lysine(3-)  (intracellular)
   Genes: MetaCyc_GI9X_78_MONOMER

793. MNXR19851_i, EC 3.4.16.4
   D-alanine zwitterion + a N-acetylglucosamine--N-acetylmuramyl-(tetrapeptide) pyrophosphoryl-undecaprenol ⇌ a lipid II + H2O  (intracellular)
   Genes: MetaCyc_GI9X_2154_MONOMER or MetaCyc_GI9X_3360_MONOMER

794. MNXR21182_i
   4 H2O + 2 a peptidoglycan dimer (mycobacteria) ⇌ H(+) + a peptidoglycan with D,D cross-links (mycobacteria) + 4 D-alanine zwitterion + ω, mono-trans,octa-cis-decaprenyl diphosphate  (intracellular)

795. MNXR21372_i, EC 2.4.1.-
   H(+) + ω, mono-trans,octa-cis-decaprenyl diphosphate + a peptidoglycan dimer (mycobacteria) ⇌ 2 N-acetylglucosamine--N-acetylmuramyl-(pentapeptide) pyrophosphoryl-decaprenol  (intracellular)

796. MNXR21181_i
   4 H2O + 2 a peptidoglycan dimer (mycobacteria) ⇌ H(+) + a peptidoglycan with L,D cross-links (mycobacteria) + 4 D-alanine zwitterion + ω, mono-trans,octa-cis-decaprenyl diphosphate  (intracellular)

797. MNXR19855_i, EC 3.4.17.13
   D-alanine zwitterion + N-Acetyl-D-glucosaminyl-N-acetylmuramoyl-L-Ala-D-glutamyl-6-carboxy-L-lysine ⇌ N-Acetyl-D-glucosaminyl-N-acetylmuramoyl-L-Ala-D-glutamyl-6-carboxy-L-lysyl-D-alanine + H2O  (intracellular)
   Genes: MetaCyc_GI9X_1980_MONOMER

798. MNXR26737_i, EC 3.4.17.13
   H2O + L-alanyl-gamma-D-glutamyl-meso-diaminopimelate-D-alanine ⇌ L-alanyl-gamma-D-glutamyl-meso-diaminopimelate + D-alanine zwitterion  (intracellular)
   Genes: MetaCyc_GI9X_1980_MONOMER

799. MNXR26670_i
   L-alanyl-D-glutamate + meso-2,6-diaminopimelic acid dizwitterion ⇌ L-alanyl-gamma-D-glutamyl-meso-diaminopimelate + H2O  (intracellular)
   Genes: MetaCyc_GI9X_1803_MONOMER

800. MNXR61525_i, EC 2.4.1.129
   undecaprenyldiphosphonato-N-acetyl-(N-acetylglucosaminyl)muramoyl-L-alanyl-gamma-D-glutamyl-L-lysyl-D-alanyl-D-alanine + peptidoglycan ⇌ peptidoglycan + Undecaprenyl diphosphate  (intracellular)
   Genes: MetaCyc_GI9X_76_MONOMER or MetaCyc_GI9X_136_MONOMER or MetaCyc_GI9X_3563_MONOMER

801. MNXR61699_i, EC 3.2.1.17
   H2O + peptidoglycan ⇌ N-acetyl-D-glucosamine + a peptidoglycan with cleaved N-acetyl-glucosamine  (intracellular)
   Genes: MetaCyc_GI9X_775_MONOMER or MetaCyc_GI9X_1138_MONOMER or MetaCyc_GI9X_2065_MONOMER or MetaCyc_GI9X_2501_MONOMER or MetaCyc_GI9X_3508_MONOMER

802. MNXR62645_i, EC 3.2.1.52
   H2O + beta-D-GlcpNAc-(1->4)-beta-D-GlcpNAc-(1->4)-beta-D-GlcpNAc ⇌ N-acetyl-D-glucosamine + N,N'-diacetylchitobiose  (intracellular)
   Genes: MetaCyc_GI9X_2038_MONOMER

803. MNXR63920_i, EC 2.4.1.129
   H(+) + a peptidoglycan dimer (meso-diaminopimelate containing) + Undecaprenyl diphosphate ⇌ 2 N-acetylmuramoyl-L-alanyl-D-glutamyl-meso-2,6-diaminopimelyl-D-alanyl-D-alanine-diphosphoundecaprenyl-N-acetylglucosamine  (intracellular)
   Genes: MetaCyc_GI9X_3387_MONOMER

804. citrate hydroxymutase (MNXR30608_i), EC 4.2.1.3
   isocitrate(3-) ⇌ citrate  (intracellular)
   Genes: P12B_c0107 or P12B_c0733 or P12B_c1814

805. 3-isopropylmalate dehydratase (MNXR6217_i), EC 4.2.1.33
   (2S)-2-isopropylmalate(2-) ⇌ (2R,3S)-3-isopropylmalate(2-)  (intracellular)
   Genes: P12B_c0066 or P12B_c0065 or MetaCyc_GI9X_65_MONOMER or MetaCyc_GI9X_66_MONOMER

806. MNXR2316_i, EC 6.3.3.2
   (6R)-5,10-methenyltetrahydrofolate + ADP + phosphate ⇌ (6S)-5-formyltetrahydrofolate(2-) + ATP  (intracellular)

807. L-Leucyl-tRNA:protein leucyltransferase (MNXR59540_i), EC 2.3.2.6
   Leu-tRNA(Leu) + protein polypeptide chain ⇌ L-leucyl-protein + polynucleotide  (intracellular)
   Genes: MetaCyc_GI9X_894_MONOMER

808. MNXR63853_i
   polynucleotide ⇌ tRNA containing 5,6-dihydrouridine  (intracellular)
   Genes: MetaCyc_GI9X_2274_MONOMER or MetaCyc_GI9X_3431_MONOMER or MetaCyc_GI9X_4250_MONOMER

809. MNXR61873_i, EC 3.1.1.29
   H2O + N-substituted aminoacyl-tRNA ⇌ an N-substituted amino acid + polynucleotide  (intracellular)
   Genes: MetaCyc_GI9X_1969_MONOMER

810. MNXR5721_i, EC 2.7.1.53
   H(+) + L-xylulose 5-phosphate(2-) + ADP ⇌ L-xylulose + ATP  (intracellular)
   Genes: MetaCyc_GI9X_3778_MONOMER

811. MNXR20028_i, EC 4.2.99.18
   a 3'-terminal unsaturated sugar + a 5'-phosphopolynucleotide ⇌ a DNA containing abasic site  (intracellular)
   Genes: MetaCyc_GI9X_1483_MONOMER

812. MNXR61737_i, EC 3.2.2.17
   a DNA containing pyrimidine dimer + H2O ⇌ a DNA containing abasic site  (intracellular)
   Genes: MetaCyc_GI9X_4202_MONOMER

813. 2-O-(6-phospho-alpha-D-mannosyl)-D-glycerate 6-phosphomannohydrolase (MNXR3428_i), EC 3.2.1.170
   H2O + 2-O-(6-phospho-alpha-D-mannosyl)-D-glycerate ⇌ D-glycerate + D-mannopyranose 6-phosphate(2-)  (intracellular)
   Genes: MetaCyc_GI9X_718_MONOMER

814. MNXR32942_i, EC 5.3.1.5
   aldehydo-D-xylose ⇌ D-xylulose  (intracellular)
   Genes: MetaCyc_GI9X_3763_MONOMER

815. MNXR5372_i, EC 2.7.1.17
   H(+) + D-xylulose 5-phosphate(2-) + ADP ⇌ ATP + D-xylulose  (intracellular)
   Genes: MetaCyc_GI9X_3762_MONOMER

816. MNXR61929_i, EC 4.1.99.3
   cyclobutadipyrimidine ⇌ DNA-Adjacent-Pyrimidines  (intracellular)
   Genes: MetaCyc_GI9X_694_MONOMER

817. MNXR24216_i, EC 3.2.2.20
   3-methyladenine + a DNA containing a purinic site ⇌ a DNA with alkylated adenine + H2O  (intracellular)
   Genes: MetaCyc_GI9X_3747_MONOMER

818. MNXR24121_i
   phospholipid derivative + Kdo2-lipid A(6-) ⇌ hepta-acylated KDO2-lipid A + a glycerol ester  (intracellular)
   Genes: MetaCyc_GI9X_615_MONOMER

819. MNXR20038_i, EC 5.3.4.1
   a protein with correct disulfide bonds ⇌ a protein with incorrect disulfide bonds  (intracellular)
   Genes: MetaCyc_GI9X_598_MONOMER

820. MNXR24355_i
   ferric (2,3-dihydroxybenzoylserine)3 ⇌ ferric enterobactin + H2O  (intracellular)
   Genes: MetaCyc_GI9X_579_MONOMER

821. MNXR19869_i, EC 3.4.21.105
   cleaved type-1 transmembrane domains ⇌ type-1 transmembrane domains  (intracellular)
   Genes: MetaCyc_GI9X_3592_MONOMER

822. MNXR63918_i, EC 3.1.2.-
   H2O + 3-trans,5-cis-tetradecadienoyl-CoA ⇌ H(+) + CoA + 3-trans,5-cis-tetradecadienoate  (intracellular)
   Genes: MetaCyc_GI9X_474_MONOMER

823. MNXR24096_i, EC 1.14.13.105
   H(+) + 3-isopropenyl-6-oxoheptanoate ⇌ 7-hydroxy-4-isopropenyl-7-methyloxepan-2-one  (intracellular)

824. MNXR20792_i
   (S)-4,5-dihydroxypentane-2,3-dione ⇌ (2S,4S)-2-methyl-2,4-dihydroxydihydrofuran-3-one  (intracellular)

825. MNXR20794_i
   H2O + (2S,4S)-2-methyl-2,4-dihydroxydihydrofuran-3-one ⇌ (2S,4S)-2-methyl-2,3,3,4-tetrahydroxytetrahydrofuran  (intracellular)

826. MNXR63184_i
   2-acylglycerol ⇌ a monoacylglycerol  (intracellular)

827. MNXR22398_i
   2,3-diketogulonate ⇌ 2-carboxy-L-xylonolactone  (intracellular)

828. MNXR22399_i
   H2O + 2-carboxy-L-xylonolactone ⇌ H(+) + 2-carboxy-L-threo-pentonate  (intracellular)

829. MNXR21353_i
   H2O + benzyl benzoate ⇌ H(+) + benzoate + benzyl alcohol  (intracellular)

830. MNXR9766_i, EC 3.1.2.23
   H2O + benzoyl-CoA ⇌ H(+) + CoA + benzoate  (intracellular)

831. benzoyl-CoA:benzyl alcohol O-benzoyltransferase (MNXR9281_i), EC 2.3.1.196
   CoA + benzyl benzoate ⇌ benzoyl-CoA + benzyl alcohol  (intracellular)

832. MNXR22022_i, EC 3.1.1.1
   H2O + benzyl-6-hydroxy-2-cyclohexene-on-oyl ⇌ H(+) + benzyl alcohol + 6-hydroxy-2-cyclohexen-one-carboxylate  (intracellular)
   Genes: MetaCyc_GI9X_3581_MONOMER or MetaCyc_GI9X_4388_MONOMER

833. MNXR22021_i, EC 3.1.1.1
   H2O + salicyl-6-hydroxy-2-cyclohexene-on-oyl ⇌ H(+) + salicyl alcohol + 6-hydroxy-2-cyclohexen-one-carboxylate  (intracellular)
   Genes: MetaCyc_GI9X_3581_MONOMER or MetaCyc_GI9X_4388_MONOMER

834. MNXR62091_i
   2 H(+) + (E)-cinnamoyl-CoA(4-) ⇌ 3-phenylpropionyl-CoA  (intracellular)

835. MNXR22400_i
   cyclic- 3,4-O-oxalyl-L-threonate ⇌ cyclic-2,3-O-oxalyl-L-threonate  (intracellular)

836. MNXR23435_i, EC 3.1.3.1
   ethanol + phosphate ⇌ ethyl phosphate(2-) + H2O  (intracellular)
   Genes: MetaCyc_GI9X_407_MONOMER

837. MNXR24324_i, EC 3.1.13.1
   AMP + RNase II substrate with no poly-A tail ⇌ RNase II poly-A substrate mRNA  (intracellular)
   Genes: MetaCyc_GI9X_1464_MONOMER or MetaCyc_GI9X_2402_MONOMER or MetaCyc_GI9X_3418_MONOMER

838. D-arabinose-5-phosphate aldose-ketose-isomerase (MNXR300_i), EC 5.3.1.13
   D-arabinose 5-phosphate ⇌ D-ribulose 5-phosphate(2-)  (intracellular)
   Genes: MetaCyc_GI9X_2863_MONOMER or MetaCyc_GI9X_3376_MONOMER

839. MNXR49853_i, EC 3.4.-.-
   H2O + peptidoglycan D-alanyl-DAP crosslink ⇌ peptidoglycan tetrapeptide, glycan chain 1 + peptidoglycan tetrapeptide, glycan chain 2  (intracellular)
   Genes: MetaCyc_GI9X_3360_MONOMER

840. cyclic bis(3->5')diguanylate 3-guanylylhydrolase (MNXR8829_i), EC 3.1.4.52
   H2O + c-di-GMP(2-) ⇌ H(+) + pGpG(3-)  (intracellular)
   Genes: MetaCyc_GI9X_342_MONOMER

841. MNXR48354_i, EC 5.4.99.12
   a tRNA pseudouridine38-40 ⇌ a tRNA uridine38-40  (intracellular)
   Genes: MetaCyc_GI9X_51_MONOMER or MetaCyc_GI9X_2902_MONOMER or MetaCyc_GI9X_2943_MONOMER or MetaCyc_GI9X_3344_MONOMER

842. MNXR2850_i, EC 5.3.1.12
   D-galacturonate ⇌ D-tagaturonate  (intracellular)
   Genes: MetaCyc_GI9X_3268_MONOMER

843. MNXR63873_i, EC 2.7.7.-
   single-stranded DNA ⇌ a short RNA Segment  (intracellular)
   Genes: MetaCyc_GI9X_3221_MONOMER

844. D-glycero-beta-D-manno-heptose-7-phosphate aldose-ketose-isomerase (MNXR19002_i), EC 5.3.1.28
   sedoheptulose 7-phosphate(2-) ⇌ D-glycero-D-manno-heptose 7-phosphate  (intracellular)
   Genes: MetaCyc_GI9X_218_MONOMER

845. MNXR58824_i, EC 2.7.1.167
   H(+) + D-glycero-beta-D-manno-heptose 1,7-bisphosphate + ADP ⇌ D-glycero-D-manno-heptose 7-phosphate + ATP  (intracellular)

846. MNXR19655_i, EC 3.1.22.4
   DNA combined with exogenous DNA to form a recombinational junction ⇌ resolution of recombinational junction formation of two intact strands  (intracellular)
   Genes: MetaCyc_GI9X_772_MONOMER or MetaCyc_GI9X_1255_MONOMER or MetaCyc_GI9X_3096_MONOMER

847. MNXR63859_i, EC 3.1.11.5
   double-stranded DNA ⇌ a 5'-phosphooligonucleotide  (intracellular)
   Genes: MetaCyc_GI9X_2970_MONOMER or MetaCyc_GI9X_2971_MONOMER or MetaCyc_GI9X_2973_MONOMER

848. MNXR61924_i, EC 5.3.1.3
   D-lyxose ⇌ D-ribulose  (intracellular)
   Genes: MetaCyc_GI9X_2955_MONOMER

849. MNXR9190_i, EC 5.4.99.25
   a tRNA pseudouridine55 ⇌ a tRNA uridine55  (intracellular)
   Genes: MetaCyc_GI9X_2451_MONOMER or MetaCyc_GI9X_2943_MONOMER

850. MNXR9191_i, EC 5.4.99.26
   a tRNA pseudouridine65 ⇌ a tRNA uridine65  (intracellular)
   Genes: MetaCyc_GI9X_2943_MONOMER

851. MNXR9192_i, EC 5.4.99.27
   a tRNA pseudouridine13 ⇌ a tRNA uridine13  (intracellular)
   Genes: MetaCyc_GI9X_2943_MONOMER

852. MNXR20334_i
   CoA + an apo aryl-carrier protein + APO-ENTB ⇌ ENTB-CPLX + a holo aryl-carrier protein + adenosine 3',5'-bisphosphate  (intracellular)
   Genes: MetaCyc_GI9X_113_MONOMER

853. MNXR63865_i, EC 3.4.23.51
   a C terminal 32 aminoacid peptide + a large subunit of hydrogenase 3 ⇌ a precursor of large subunit of hydrogenase 3 + H2O  (intracellular)
   Genes: MetaCyc_GI9X_2873_MONOMER

854. MNXR24194_i, EC 5.99.1.-
   a DNA segment ⇌ a DNA segment in reverse orientation  (intracellular)
   Genes: MetaCyc_GI9X_2854_MONOMER

855. MNXR61895_i, EC 4.2.1.-
   H2O + crotonobetainyl-CoA ⇌ L-carnitinyl-CoA  (intracellular)
   Genes: MetaCyc_GI9X_31_MONOMER

856. MNXR24217_i, EC 3.2.1.-
   a peptidoglycan polymer ⇌ a peptidoglycan polymer with GlcNAc end + a peptidoglycan polymer with 1,6-anhydromuropeptide end  (intracellular)
   Genes: MetaCyc_GI9X_200_MONOMER or MetaCyc_GI9X_2856_MONOMER or MetaCyc_GI9X_2964_MONOMER or MetaCyc_GI9X_3109_MONOMER or MetaCyc_GI9X_4571_MONOMER

857. MNXR56429_i, EC 3.1.3.3
   H(+) + serine zwitterion + phosphate ⇌ H(+) + O-phosphonatooxyserine(2-) + H2O  (intracellular)
   Genes: MetaCyc_GI9X_2708_MONOMER or MetaCyc_GI9X_4567_MONOMER

858. MNXR21687_i, EC 2.4.2.1
   5'-deoxy-5'-fluoroadenosine + phosphate ⇌ 5-fluoro-5-deoxy-D-ribose-1-phosphate + adenine  (intracellular)
   Genes: MetaCyc_GI9X_4563_MONOMER

859. ATP:3'-dephospho-CoA 5-triphosphoribosyltransferase (MNXR55961_i), EC 2.7.8.25
   adenine + 2'-(5''-triphosphoribosyl)-3'-dephospho-CoA ⇌ ATP + 3'-dephospho-CoA(2-)  (intracellular)
   Genes: MetaCyc_GI9X_606_MONOMER

860. MNXR21667_i, EC 2.4.2.1
   5'-chloro-5'-deoxyadenosine + phosphate ⇌ 5-chloro-5-deoxyribose 1-phosphate + adenine  (intracellular)
   Genes: MetaCyc_GI9X_4563_MONOMER

861. MNXR5448_i, EC 2.7.1.16
   H(+) + ADP + L-ribulose 5-phosphate(2-) ⇌ ATP + L-ribulose  (intracellular)

862. MNXR5440_i, EC 5.3.1.4
   L-ribulose ⇌ L-arabinopyranose  (intracellular)
   Genes: MetaCyc_GI9X_55_MONOMER

863. RXN-14026
   CMP + H2O ⇌ cytidine + phosphate  (intracellular)
   Genes: MetaCyc_GI9X_2425_MONOMER or MetaCyc_GI9X_4420_MONOMER or MetaCyc_GI9X_4553_MONOMER

864. MNXR24206_i, EC 2.7.7.-
   an insertion sequence element IS30 ⇌ an insertion sequence IS30 with integrated transposon  (intracellular)
   Genes: MetaCyc_GI9X_15_MONOMER or MetaCyc_GI9X_122_MONOMER or MetaCyc_GI9X_125_MONOMER or MetaCyc_GI9X_289_MONOMER or MetaCyc_GI9X_306_MONOMER or MetaCyc_GI9X_310_MONOMER or MetaCyc_GI9X_313_MONOMER or MetaCyc_GI9X_576_MONOMER or MetaCyc_GI9X_781_MONOMER or MetaCyc_GI9X_1036_MONOMER or MetaCyc_GI9X_1066_MONOMER or MetaCyc_GI9X_1087_MONOMER or MetaCyc_GI9X_1091_MONOMER or MetaCyc_GI9X_1189_MONOMER or MetaCyc_GI9X_1203_MONOMER or MetaCyc_GI9X_1212_MONOMER or MetaCyc_GI9X_1703_MONOMER or MetaCyc_GI9X_2118_MONOMER or MetaCyc_GI9X_2182_MONOMER or MetaCyc_GI9X_2378_MONOMER or MetaCyc_GI9X_2816_MONOMER or MetaCyc_GI9X_2912_MONOMER or MetaCyc_GI9X_3240_MONOMER or MetaCyc_GI9X_3361_MONOMER or MetaCyc_GI9X_3493_MONOMER or MetaCyc_GI9X_3494_MONOMER or MetaCyc_GI9X_3580_MONOMER or MetaCyc_GI9X_3865_MONOMER or MetaCyc_GI9X_4061_MONOMER or MetaCyc_GI9X_4486_MONOMER

865. aryl-sulfate sulfohydrolase (MNXR59230_i), EC 3.1.6.1
   H(+) + phenol + sulfate ⇌ aryl sulfate + H2O  (intracellular)
   Genes: MetaCyc_GI9X_1666_MONOMER or MetaCyc_GI9X_2321_MONOMER or MetaCyc_GI9X_4313_MONOMER or MetaCyc_GI9X_4480_MONOMER

866. MNXR23552_i
   (Z)-but-2-ene-1,2,3-tricarboxylate ⇌ trans-2-methylaconitate  (intracellular)

867. MNXR56026_i, EC 6.3.2.-
   H(+) + UDP-N-acetylmuramoyl-L-alanyl-D-gamma-glutamyl-meso-2,6-diaminoheptanedioate(4-) + ADP + phosphate ⇌ ATP + UDP-N-acetyl-alpha-D-muramate + L-Ala-D-Glu-meso-A2pm  (intracellular)
   Genes: MetaCyc_GI9X_4438_MONOMER

868. ATP:D-hexose 6-phosphotransferase (MNXR11794_i), EC 2.7.1.1
   H(+) + D-hexose 6-phosphate + ADP ⇌ D-hexose + ATP  (intracellular)
   Genes: MetaCyc_GI9X_2548_MONOMER

869. MNXR49336_i, EC 5.2.1.8
   peptidylproline (ω = 180) ⇌ peptidylproline (ω = 0)  (intracellular)
   Genes: MetaCyc_GI9X_463_MONOMER or MetaCyc_GI9X_547_MONOMER or MetaCyc_GI9X_3517_MONOMER or MetaCyc_GI9X_3519_MONOMER or MetaCyc_GI9X_3530_MONOMER or MetaCyc_GI9X_3980_MONOMER or MetaCyc_GI9X_4414_MONOMER

870. MNXR62124_i
   (S)-4,5-dihydroxypentane-2,3-dione ⇌ (2R,4S)-2-methyl-2,4-dihydroxydihydrofuran-3-one  (intracellular)

871. MNXR62125_i
   H2O + (2R,4S)-2-methyl-2,4-dihydroxydihydrofuran-3-one ⇌ (2R,4S)-2-methyltetrahydrofuran-2,3,3,4-tetrol  (intracellular)

872. RXN-14006
   S-methyl-5-thio-D-ribulose 1-phosphate(2-) ⇌ 1-methylthio-xylulose 5-phosphate: C6H11O7PS  (intracellular)

873. MNXR24228_i, EC 3.5.1.28
   GlcNAc-1,6-anhMurNAc-L-Ala-γ-D-Glu-DAP-D-Ala + H2O ⇌ N-acetyl-β-D-glucosamine(anhydrous)-N-acetylmuramate + L-alanyl-gamma-D-glutamyl-meso-diaminopimelate-D-alanine  (intracellular)
   Genes: MetaCyc_GI9X_875_MONOMER or MetaCyc_GI9X_2593_MONOMER or MetaCyc_GI9X_4364_MONOMER

874. MNXR63890_i, EC 3.2.1.52
   N-acetyl-beta-D-glucosamine + 1,6-anhydro-N-acetyl-beta-muramate ⇌ N-acetyl-β-D-glucosamine(anhydrous)-N-acetylmuramate + H2O  (intracellular)
   Genes: MetaCyc_GI9X_2038_MONOMER

875. beta-Lactamhydrolase (MNXR37040_i), EC 3.5.2.6
   beta-lactam + H2O ⇌ a substituted β-amino acid  (intracellular)
   Genes: MetaCyc_GI9X_4346_MONOMER

876. MNXR63871_i
   ADP + single-stranded DNA + phosphate ⇌ a supercoiled duplex DNA + ATP  (intracellular)
   Genes: MetaCyc_GI9X_1131_MONOMER or MetaCyc_GI9X_1650_MONOMER or MetaCyc_GI9X_3851_MONOMER or MetaCyc_GI9X_4025_MONOMER or MetaCyc_GI9X_4252_MONOMER

877. MNXR19906_i, EC 3.4.21.88
   cleaved repressor LexA ⇌ repressor LexA  (intracellular)
   Genes: MetaCyc_GI9X_4246_MONOMER

878. 1,2-diacyl-sn-glycerol-3-diphosphate phosphohydrolase (MNXR8852_i), EC 3.1.3.81
   H2O + 1,2-diacyl-sn-glycerol 3-diphosphate ⇌ H(+) + a 1,2-diacylglycerol-3-phosphate + phosphate  (intracellular)
   Genes: MetaCyc_GI9X_2309_MONOMER

879. MNXR9193_i, EC 5.4.99.28
   a tRNA pseudouridine32 ⇌ a tRNA uridine32  (intracellular)
   Genes: MetaCyc_GI9X_2009_MONOMER or MetaCyc_GI9X_2741_MONOMER or MetaCyc_GI9X_2943_MONOMER or MetaCyc_GI9X_4225_MONOMER

880. MNXR9197_i, EC 5.4.99.20
   a 23S rRNA pseudouridine2457 ⇌ a 23S rRNA uridine2457  (intracellular)
   Genes: MetaCyc_GI9X_2009_MONOMER or MetaCyc_GI9X_2741_MONOMER or MetaCyc_GI9X_4225_MONOMER

881. MNXR9199_i, EC 5.4.99.22
   a pseudouridine2605 in 23S rRNA ⇌ a 23S rRNA uridine2605  (intracellular)
   Genes: MetaCyc_GI9X_1857_MONOMER or MetaCyc_GI9X_2009_MONOMER or MetaCyc_GI9X_2741_MONOMER or MetaCyc_GI9X_4225_MONOMER

882. MNXR21745_i, EC 5.4.99.24
   a 23S rRNA pseudouridine955/2504/2580 ⇌ a 23S rRNA uridine955/2504/2580  (intracellular)
   Genes: MetaCyc_GI9X_2009_MONOMER or MetaCyc_GI9X_2059_MONOMER or MetaCyc_GI9X_2741_MONOMER or MetaCyc_GI9X_4225_MONOMER

883. MNXR9198_i, EC 5.4.99.21
   a 23S rRNA pseudouridine2604 ⇌ a uridine2604 in 23S rRNA  (intracellular)
   Genes: MetaCyc_GI9X_2009_MONOMER or MetaCyc_GI9X_2741_MONOMER or MetaCyc_GI9X_4225_MONOMER

884. MNXR21744_i, EC 5.4.99.23
   a 23S rRNA pseudouridine1911/1915/1917 ⇌ a 23S rRNA uridine1911/1915/1917  (intracellular)
   Genes: MetaCyc_GI9X_2009_MONOMER or MetaCyc_GI9X_2741_MONOMER or MetaCyc_GI9X_4225_MONOMER

885. MNXR20632_i, EC 2.7.11.5
   a phosphorylated isocitrate dehydrogenase + ADP ⇌ an isocitrate dehydrogenase + ATP  (intracellular)
   Genes: MetaCyc_GI9X_4219_MONOMER

886. MNXR19561_i, EC 2.7.10.1, 2.7.10.2
   H(+) + ADP + a protein-L-tyrosine phosphate ⇌ ATP + a [protein]-L-tyrosine  (intracellular)
   Genes: MetaCyc_GI9X_2203_MONOMER

887. MNXR63919_i
   3-trans,5-cis-tetradecadienoyl-CoA ⇌ 2-trans,5-cis-tetradecadienoyl-CoA  (intracellular)

888. MNXR24269_i
   H2O + 2-trans,5-cis-tetradecadienoyl-CoA ⇌ 3-hydroxy-5-cis-tetradecenoyl-CoA  (intracellular)
   Genes: MetaCyc_GI9X_1767_MONOMER or MetaCyc_GI9X_1768_MONOMER or MetaCyc_GI9X_1774_MONOMER or MetaCyc_GI9X_4408_MONOMER

889. ATP:1,6-anhydro-N-acetylmuramate 6-phosphotransferase (MNXR726_i), EC 2.7.1.170
   H2O + 1,6-anhydro-N-acetyl-beta-muramate + ATP ⇌ H(+) + N-acetyl-beta-muramate 6-phosphate + ADP  (intracellular)
   Genes: MetaCyc_GI9X_1476_MONOMER

890. MNXR24195_i, EC 1.-.-.-
   2 H(+) + N-ethylmaleimide ⇌ N-ethylsuccinimide  (intracellular)
   Genes: MetaCyc_GI9X_1466_MONOMER

891. MNXR20621_i, EC 1.11.1.7
   2 H2O + 2 a phenoxyl radical of a phenolic donor ⇌ a phenolic donor + hydrogen peroxide  (intracellular)
   Genes: MetaCyc_GI9X_1028_MONOMER or MetaCyc_GI9X_4147_MONOMER

892. MNXR21219_i, EC 1.11.2.-
   H2O + phenoxy radical VI ⇌ phenoxy radical VIII + hydrogen peroxide  (intracellular)
   Genes: MetaCyc_GI9X_1028_MONOMER or MetaCyc_GI9X_4147_MONOMER

893. MNXR21218_i, EC 1.11.2.-
   H2O + phenoxy radical VI ⇌ 2 H(+) + phenoxy radical VII + hydrogen peroxide  (intracellular)
   Genes: MetaCyc_GI9X_1028_MONOMER or MetaCyc_GI9X_4147_MONOMER

894. MNXR20037_i, EC 5.3.3.14
   a cis-Δ3-decenoyl-[acp] ⇌ a trans-Δ2-decenoyl-[acp]  (intracellular)

895. MNXR20475_i, EC 2.7.1.95
   H(+) + a kanamycin-3-phosphate + ADP ⇌ kanamycins + ATP  (intracellular)
   Genes: MetaCyc_GI9X_4059_MONOMER

896. MNXR49556_i
   an epoxyqueuosine34 in tRNA ⇌ queuosine at position 34 of a tRNA  (intracellular)

897. ATP:protein phosphotransferase (MNXR59119_i), EC 2.7.1.13, 2.7.11.1, 2.7.11.10, 2.7.11.11, 2.7.11.12, 2.7.11.13, 2.7.11.17, 2.7.11.21, 2.7.11.22, 2.7.11.24, 2.7.11.25, 2.7.11.30, 2.7.11.8, 2.7.11.9, 2.7.12.1, 2.7.12.2
   ATP + protein polypeptide chain ⇌ a phosphoprotein + ADP  (intracellular)
   Genes: MetaCyc_GI9X_1329_MONOMER

898. MNXR22144_i, EC 3.1.1.32
   H2O + 1-palmitoyl-2-linoleoyl-phosphatidylcholine ⇌ H(+) + palmitate + 2-18:2(9Z,12Z)-lysophosphatidylcholine  (intracellular)
   Genes: MetaCyc_GI9X_4024_MONOMER

899. MNXR62415_i, EC 3.2.1.52
   H2O + an N-acetyl-D-galactosalaminyl-[glycoprotein] ⇌ Polysaccharide + N-acetyl-beta-D-galactosamine  (intracellular)
   Genes: MetaCyc_GI9X_2038_MONOMER

900. MNXR61712_i, EC 3.2.1.52
   an N-acetyl-β-D-hexosaminide + H2O ⇌ an N-acetyl-β-D-hexosamine + A  (intracellular)
   Genes: MetaCyc_GI9X_2038_MONOMER

901. MNXR61702_i, EC 3.2.1.24
   A + alpha-D-mannose ⇌ H2O + alpha-D-mannoside  (intracellular)
   Genes: MetaCyc_GI9X_718_MONOMER

902. MNXR61951_i, EC 2.4.1.-
   H(+) + dTDP + alpha-D-FucNAc4-(1->4)-beta-D-ManNAcA-(1->4)-D-GlcNAc-undecaprenyl diphosphate ⇌ beta-D-ManNAcA-(1->4)-alpha-D-GlcNAc-1-diphospho-ditrans,octacis-undecaprenol + dTDP-4-acetamido-4,6-dideoxy-D-galactose  (intracellular)
   Genes: MetaCyc_GI9X_3998_MONOMER

903. MNXR20567_i, EC 2.7.1.59
   H(+) + N-acetyl-D-glucosamine 6-phosphate + ADP ⇌ N-acetyl-beta-D-glucosamine + ATP  (intracellular)
   Genes: MetaCyc_GI9X_2025_MONOMER

904. MNXR24436_i, EC 3.1.3.12
   trehalose-trans-keto-mono-mycolate + phosphate ⇌ 6-O-trans-keto-mycolyl-trehalose-6-phosphate + H2O  (intracellular)
   Genes: MetaCyc_GI9X_1223_MONOMER

905. MNXR24433_i, EC 3.1.3.12
   trehalose-cis-methoxy-mono-mycolate + phosphate ⇌ 6-O-cis-methoxy-mycolyl-trehalose-6-phosphate + H2O  (intracellular)
   Genes: MetaCyc_GI9X_1223_MONOMER

906. MNXR24434_i, EC 3.1.3.12
   trehalose-trans-methoxy-mono-mycolate + phosphate ⇌ 6-O-trans-methoxy-mycolyl-trehalose-6-phosphate + H2O  (intracellular)
   Genes: MetaCyc_GI9X_1223_MONOMER

907. MNXR21669_i, EC 4.2.1.-
   H2O + 5-chloro-4-hydroxy-2-oxopentanoate ⇌ 5-chloro-5-deoxy-D-ribonate  (intracellular)
   Genes: MetaCyc_GI9X_3976_MONOMER

908. MNXR24435_i, EC 3.1.3.12
   trehalose-cis-keto-mono-mycolate + phosphate ⇌ 6-O-cis-keto-mycolyl-trehalose-6-phosphate + H2O  (intracellular)
   Genes: MetaCyc_GI9X_1223_MONOMER

909. MNXR62606_i, EC 3.1.1.29
   H2O + Asn-tRNA(Asn) ⇌ 2 H(+) + L-asparagine zwitterion + tRNA(Asn)  (intracellular)
   Genes: MetaCyc_GI9X_1969_MONOMER

910. MNXR24432_i, EC 3.1.3.12
   alpha,alpha'-trehalose 6-mycolate + phosphate ⇌ 6-O-mycolyl-trehalose-6-phosphate + H2O  (intracellular)
   Genes: MetaCyc_GI9X_1223_MONOMER

911. MNXR11325_i, EC 2.7.8.26
   H(+) + GMP(3-) + adenosylcobalamin 5'-phosphate ⇌ adenosylcobinamide-GDP + alpha-ribazole 5'-phosphate(2-)  (intracellular)
   Genes: MetaCyc_GI9X_1050_MONOMER or MetaCyc_GI9X_1051_MONOMER

912. MNXR61838_i, EC 5.99.1.3
   ATP + double-stranded DNA ⇌ a negatively supercoiled DNA + ADP + phosphate  (intracellular)
   Genes: MetaCyc_GI9X_2363_MONOMER or MetaCyc_GI9X_3903_MONOMER

913. MNXR20040_i, EC 5.99.1.2
   a negatively supercoiled DNA ⇌ a relaxed DNA  (intracellular)
   Genes: MetaCyc_GI9X_1351_MONOMER or MetaCyc_GI9X_1852_MONOMER or MetaCyc_GI9X_2363_MONOMER or MetaCyc_GI9X_3178_MONOMER or MetaCyc_GI9X_3189_MONOMER

914. MNXR9339_i, EC 3.1.3.73
   H2O + adenosylcobalamin 5'-phosphate ⇌ adenosylcobalamin + phosphate  (intracellular)

915. MNXR62102_i, EC 2.5.1.17
   ATP + cob(I)yrinate a,c-diamide ⇌ adenosylcob(III)yrinate a,c-diamide + triphosphate(4-)  (intracellular)
   Genes: MetaCyc_GI9X_1856_MONOMER

916. MNXR62919_i, EC 3.1.3.27
   H2O + phosphatidylglycerophosphate (1-octadecenoyl(9Z), 2-palmitoyl) ⇌ phosphate + 1-18:1-2-16:0-phosphatidylglycerol  (intracellular)
   Genes: MetaCyc_GI9X_438_MONOMER or MetaCyc_GI9X_1847_MONOMER

917. MNXR37949_i, EC 3.2.1.177
   H2O + xylan ⇌ alpha-D-xylose  (intracellular)
   Genes: MetaCyc_GI9X_3855_MONOMER

918. MNXR24139_i, EC 3.2.2.23
   an AP(apurinic or apyrimidinic) site created by glycosylic bond cleavage ⇌ a damaged DNA (purine or pyrimidine)  (intracellular)
   Genes: MetaCyc_GI9X_3832_MONOMER

919. BIOMASS_REACTION
   glycine + L-tyrosine zwitterion + L-aspartate(1-) + L-lysinium(1+) + L-threonine zwitterion + L-isoleucine zwitterion + L-leucine zwitterion + L-valine zwitterion + L-argininium(1+) + L-asparagine zwitterion + glutamate(1-) + L-glutamine zwitterion + L-proline + L-histidine zwitterion + L-alanine zwitterion + L-serine + L-cysteine zwitterion + L-methionine zwitterion + L-phenylalanine + L-tryptophan zwitterion + AMP + GMP(3-) + CMP + UMP(2-) + dAMP + dGMP(2-) + dCMP(2-) + dTMP + glycogen + ATP → ADP + phosphate + biomass  (biomass)

920. MNXR20341_i, EC 3.6.1.11
   H2O + long chain polyphosphate ⇌ long chain polyphosphate + phosphate  (intracellular)
   Genes: MetaCyc_GI9X_2651_MONOMER

921. MNXR20651_i, EC 2.7.4.1
   ATP + long chain polyphosphate ⇌ long chain polyphosphate + ADP  (intracellular)
   Genes: MetaCyc_GI9X_2650_MONOMER

922. MNXR63593_i, EC 1.11.1.7
   hydrogen peroxide + 2 Betanidin ⇌ betanidin quinone + 2 H2O + Betanidin  (intracellular)
   Genes: MetaCyc_GI9X_1028_MONOMER or MetaCyc_GI9X_4147_MONOMER

923. MNXR19827_i, EC 3.4.11.-, 3.4.11.2, 3.4.21.-
   polypeptide ⇌ 2 polypeptide  (intracellular)
   Genes: MetaCyc_GI9X_943_MONOMER